Cardiolipin Biosynthesis CL(i-12:0/a-17:0/i-19:0/i-13:0) (SMP0050331, PW051239)

Organism: Homo sapiens
Category: Disease

Summary
Cardiolipin (CL) is an important component of the inner mitochondrial membrane where it constitutes about 20% of the total lipid composition. It is essential for the optimal function of numerous enzymes that are involved in mitochondrial energy metabolism. (Wikipedia) Cardiolipin biosynthesis occurs mainly in the mitochondria, but there also exists an alternative synthesis route for CDP-diacylglycerol that takes place in the endoplasmic reticulum. This second route may supplement this pathway. All membrane-localized enzymes are coloured dark green in the image. First, dihydroxyacetone phosphate (or glycerone phosphate) from glycolysis is used by the cytosolic enzyme glycerol-3-phosphate dehydrogenase [NAD(+)] to synthesize sn-glycerol 3-phosphate. Second, the mitochondrial outer membrane enzyme glycerol-3-phosphate acyltransferase esterifies an acyl-group to the sn-1 position of sn-glycerol 3-phosphate to form 1-acyl-sn-glycerol 3-phosphate (lysophosphatidic acid or LPA). Third, the enzyme 1-acyl-sn-glycerol-3-phosphate acyltransferase converts LPA into phosphatidic acid (PA or 1,2-diacyl-sn-glycerol 3-phosphate) by esterifying an acyl-group to the sn-2 position of the glycerol backbone. PA is then transferred to the inner mitochondrial membrane to continue cardiolipin synthesis. Fourth, magnesium-dependent phosphatidate cytidylyltransferase catalyzes the conversion of PA into CDP-diacylglycerol. Fifth, CDP-diacylglycerol--glycerol-3-phosphate 3-phosphatidyltransferase synthesizes phosphatidylglycerophosphate (PGP). Sixth, phosphatidylglycerophosphatase and protein-tyrosine phosphatase dephosphorylates PGP to form phosphatidylglycerol (PG). Last, cardiolipin synthase catalyzes the synthesis of cardiolipin by transferring a phosphatidyl group from a second CDP-diacylglycerol to PG. It requires a divalent metal cation cofactor. Newly synthesized cardiolipins undergo remodeling, a process carried out by the enzyme tafazzin. A mutated tafazzin gene disrupts this post-synthetic remodeling and causes Barth syndrome (BTHS), an X-linked human disease (PMID: 16973164). BTHS patients seem to lack acyl specificity and consequently, many potential cardiolipin species can exist (PMID: 16226238).

Proteins
Phosphatidate cytidylyltransferase 2 (CDS2, O95674); Cardiolipin synthase (CRLS1, Q9UJA2); CDP-diacylglycerol--glycerol-3-phosphate 3-phosphatidyltransferase, mitochondrial (PGS1, Q32NB8); Glycerol-3-phosphate acyltransferase 1, mitochondrial (GPAM, Q9HCL2); Glycerol-3-phosphate dehydrogenase [NAD(+)], cytoplasmic (GPD1, P21695); Phosphatidylglycerophosphatase and protein-tyrosine phosphatase 1 (PTPMT1, Q8WUK0); 1-acyl-sn-glycerol-3-phosphate acyltransferase epsilon (AGPAT5, Q9NUQ2)

Metabolites
Anteisoheptadecanoyl-CoA; CDP-DG(i-12:0/a-17:0); CDP-DG(i-19:0/i-13:0); CL(i-12:0/a-17:0/i-19:0/i-13:0); Coenzyme A; Cytidine monophosphate; Cytidine triphosphate; Dihydroxyacetone phosphate; Glycerol 3-phosphate; Hydrogen Ion; Isododecanoyl-CoA; LPA(i-12:0/0:0); NAD; NADH; PA(i-12:0/a-17:0); PG(i-12:0/a-17:0); PGP(i-12:0/a-17:0); Phosphate; Pyrophosphate; Water

Reactions and transport
1. NADH + Dihydroxyacetone phosphate + Hydrogen Ion => NAD + Glycerol 3-phosphate; catalyst: Glycerol-3-phosphate dehydrogenase [NAD(+)], cytoplasmic (GPD1)
2. Isododecanoyl-CoA + Glycerol 3-phosphate => Coenzyme A + LPA(i-12:0/0:0); catalyst: Glycerol-3-phosphate acyltransferase 1, mitochondrial (GPAM)
3. LPA(i-12:0/0:0) + Anteisoheptadecanoyl-CoA => Coenzyme A + PA(i-12:0/a-17:0); catalyst: 1-acyl-sn-glycerol-3-phosphate acyltransferase epsilon (AGPAT5)
4. Cytidine triphosphate + PA(i-12:0/a-17:0) => CDP-DG(i-12:0/a-17:0) + Pyrophosphate; catalyst: Phosphatidate cytidylyltransferase 2 (CDS2); EC 2.7.7.41
5. CDP-DG(i-12:0/a-17:0) + Glycerol 3-phosphate => Cytidine monophosphate + PGP(i-12:0/a-17:0); catalyst: CDP-diacylglycerol--glycerol-3-phosphate 3-phosphatidyltransferase, mitochondrial (PGS1); EC 2.7.8.5
6. Water + PGP(i-12:0/a-17:0) => Phosphate + PG(i-12:0/a-17:0); catalyst: Phosphatidylglycerophosphatase and protein-tyrosine phosphatase 1 (PTPMT1)
7. CDP-DG(i-19:0/i-13:0) + PG(i-12:0/a-17:0) => Cytidine monophosphate + CL(i-12:0/a-17:0/i-19:0/i-13:0); catalyst: Cardiolipin synthase (CRLS1)

Linked pathways
Glycolysis via Dihydroxyacetone phosphate

References
PMID 16678169, PMID 21173190, PMID 22409430, PMID 18238778, PMID 16460752, PMID 24549054, PMID 7772607, PMID 14702039, PMID 17974005